alpha-Linolenic acid metabolism - Streptomyces sp. TN58
KEGG pathway sttn00592
Organism: Streptomyces sp. TN58 (Prokaryotes > Bacteria > Actinomycetota > Streptomyces)
Projected from a reference pathway through KEGG orthologs, so not all of it need apply to this organism.
Class: Metabolism > Lipid metabolism

Reactions:
* 3-Oxo-OPC8-CoA => OPC6-CoA. OPC6-CoA + Acetyl-CoA <=> CoA + 3-Oxo-OPC8-CoA (R07891, EC 2.3.1.16). Catalysed by acetyl-CoA acyltransferase: BSL84_10245, BSL84_26120.
* 3-Oxo-OPC6-CoA => OPC4-CoA. OPC4-CoA + Acetyl-CoA <=> CoA + 3-Oxo-OPC6-CoA (R07895, EC 2.3.1.16). Catalysed by acetyl-CoA acyltransferase: BSL84_10245, BSL84_26120.
* 3-Oxo-OPC4-CoA => (+)-7-Isojasmonic acid CoA. (+)-7-Isojasmonic acid CoA + Acetyl-CoA <=> CoA + 3-Oxo-OPC4-CoA (R07899, EC 2.3.1.16). Catalysed by acetyl-CoA acyltransferase: BSL84_10245, BSL84_26120.
